A KEGG organism pathway
Organism: Achromobacter sp. AONIH1 (Prokaryotes > Bacteria > Betaproteobacteria > Achromobacter) (part 1 of 10)
Genes are placed on KEGG's reference pathway by orthology. The organism may not use every step.

Reaction sequence 1:
1. Acetyl-[acyl-carrier protein] + Malonyl-[acyl-carrier protein] <=> Acetoacetyl-[acp]. Acetyl-[acyl-carrier protein] + Malonyl-[acyl-carrier protein] <=> Acetoacetyl-[acp] + CO2 + Acyl-carrier protein (R04355, EC 2.3.1.179). Catalysed by 3-oxoacyl-[acyl-carrier-protein] synthase II: fabF (C2U31_13045).
2. Acetoacetyl-[acp] <=> (3R)-3-Hydroxybutanoyl-[acyl-carrier protein]. (3R)-3-Hydroxybutanoyl-[acyl-carrier protein] + NADP+ <=> Acetoacetyl-[acp] + NADPH + H+ (R04533, EC 1.1.1.100). Catalysed by 3-oxoacyl-[acyl-carrier protein] reductase: C2U31_01885, C2U31_02115, C2U31_02245, C2U31_08840, C2U31_08985, fabG (C2U31_13035), C2U31_19345, C2U31_21730, C2U31_22355, C2U31_23260, C2U31_24590, C2U31_27395, C2U31_29305.
3. (3R)-3-Hydroxybutanoyl-[acyl-carrier protein] <=> But-2-enoyl-[acyl-carrier protein]. (3R)-3-Hydroxybutanoyl-[acyl-carrier protein] <=> But-2-enoyl-[acyl-carrier protein] + H2O (R04428, EC 4.2.1.59). Catalysed by 3-hydroxyacyl-[acyl-carrier-protein] dehydratase: fabZ (C2U31_18345).
4. But-2-enoyl-[acyl-carrier protein] <=> Butyryl-[acp]. Butyryl-[acp] + NAD+ <=> But-2-enoyl-[acyl-carrier protein] + NADH + H+ (R04429, EC 1.3.1.9). Catalysed by enoyl-[acyl-carrier protein] reductase I: C2U31_08300, C2U31_11095, C2U31_28380; enoyl-[acyl-carrier protein] reductase / trans-2-enoyl-CoA reductase (NAD+): C2U31_21120. Alternatively: Butyryl-[acp] + NADP+ <=> But-2-enoyl-[acyl-carrier protein] + NADPH + H+ (R04430, EC 1.3.1.10). Catalysed by enoyl-[acyl-carrier protein] reductase I: C2U31_08300, C2U31_11095, C2U31_28380.
5. Butyryl-[acp] + Malonyl-[acyl-carrier protein] <=> 3-Oxohexanoyl-[acp]. Butyryl-[acp] + Malonyl-[acyl-carrier protein] <=> 3-Oxohexanoyl-[acp] + CO2 + Acyl-carrier protein (R04952, EC 2.3.1.179). Catalysed by 3-oxoacyl-[acyl-carrier-protein] synthase II: fabF.
6. 3-Oxohexanoyl-[acp] <=> (3R)-3-Hydroxyhexanoyl-[acyl-carrier protein]. (3R)-3-Hydroxyhexanoyl-[acyl-carrier protein] + NADP+ <=> 3-Oxohexanoyl-[acp] + NADPH + H+ (R04953, EC 1.1.1.100). Catalysed by 3-oxoacyl-[acyl-carrier protein] reductase: C2U31_01885, C2U31_02115, C2U31_02245, C2U31_08840, C2U31_08985, fabG, C2U31_19345, C2U31_21730, C2U31_22355, C2U31_23260, C2U31_24590, C2U31_27395, C2U31_29305.
7. (3R)-3-Hydroxyhexanoyl-[acyl-carrier protein] <=> trans-Hex-2-enoyl-[acp]. (3R)-3-Hydroxyhexanoyl-[acyl-carrier protein] <=> trans-Hex-2-enoyl-[acp] + H2O (R04954, EC 4.2.1.59). Catalysed by 3-hydroxyacyl-[acyl-carrier-protein] dehydratase: fabZ.
8. trans-Hex-2-enoyl-[acp] <=> Hexanoyl-[acp]. Hexanoyl-[acp] + NAD+ <=> trans-Hex-2-enoyl-[acp] + NADH + H+ (R04955, EC 1.3.1.9). Catalysed by enoyl-[acyl-carrier protein] reductase I: C2U31_08300, C2U31_11095, C2U31_28380; enoyl-[acyl-carrier protein] reductase / trans-2-enoyl-CoA reductase (NAD+): C2U31_21120. Alternatively: Hexanoyl-[acp] + NADP+ <=> trans-Hex-2-enoyl-[acp] + NADPH + H+ (R04956, EC 1.3.1.10). Catalysed by enoyl-[acyl-carrier protein] reductase I: C2U31_08300, C2U31_11095, C2U31_28380.
9. Hexanoyl-[acp] + Malonyl-[acyl-carrier protein] <=> 3-Oxooctanoyl-[acp]. Hexanoyl-[acp] + Malonyl-[acyl-carrier protein] <=> 3-Oxooctanoyl-[acp] + CO2 + Acyl-carrier protein (R04957, EC 2.3.1.179). Catalysed by 3-oxoacyl-[acyl-carrier-protein] synthase II: fabF.
10. 3-Oxooctanoyl-[acp] <=> (3R)-3-Hydroxyoctanoyl-[acyl-carrier protein]. (3R)-3-Hydroxyoctanoyl-[acyl-carrier protein] + NADP+ <=> 3-Oxooctanoyl-[acp] + NADPH + H+ (R04536, EC 1.1.1.100). Catalysed by 3-oxoacyl-[acyl-carrier protein] reductase: C2U31_01885, C2U31_02115, C2U31_02245, C2U31_08840, C2U31_08985, fabG, C2U31_19345, C2U31_21730, C2U31_22355, C2U31_23260, C2U31_24590, C2U31_27395, C2U31_29305.
11. (3R)-3-Hydroxyoctanoyl-[acyl-carrier protein] <=> trans-Oct-2-enoyl-[acp]. (3R)-3-Hydroxyoctanoyl-[acyl-carrier protein] <=> trans-Oct-2-enoyl-[acp] + H2O (R04537, EC 4.2.1.59). Catalysed by 3-hydroxyacyl-[acyl-carrier-protein] dehydratase: fabZ.
12. trans-Oct-2-enoyl-[acp] <=> Octanoyl-[acp]. Octanoyl-[acp] + NAD+ <=> trans-Oct-2-enoyl-[acp] + NADH + H+ (R04958, EC 1.3.1.9). Catalysed by enoyl-[acyl-carrier protein] reductase I: C2U31_08300, C2U31_11095, C2U31_28380; enoyl-[acyl-carrier protein] reductase / trans-2-enoyl-CoA reductase (NAD+): C2U31_21120. Alternatively: Octanoyl-[acp] + NADP+ <=> trans-Oct-2-enoyl-[acp] + NADPH + H+ (R04959, EC 1.3.1.10). Catalysed by enoyl-[acyl-carrier protein] reductase I: C2U31_08300, C2U31_11095, C2U31_28380.
13. Octanoyl-[acp] + Malonyl-[acyl-carrier protein] <=> 3-Oxodecanoyl-[acp]. Octanoyl-[acp] + Malonyl-[acyl-carrier protein] <=> 3-Oxodecanoyl-[acp] + CO2 + Acyl-carrier protein (R04960, EC 2.3.1.179). Catalysed by 3-oxoacyl-[acyl-carrier-protein] synthase II: fabF.
14. 3-Oxodecanoyl-[acp] <=> (3R)-3-Hydroxydecanoyl-[acyl-carrier protein]. (3R)-3-Hydroxydecanoyl-[acyl-carrier protein] + NADP+ <=> 3-Oxodecanoyl-[acp] + NADPH (R04534, EC 1.1.1.100). Catalysed by 3-oxoacyl-[acyl-carrier protein] reductase: C2U31_01885, C2U31_02115, C2U31_02245, C2U31_08840, C2U31_08985, fabG, C2U31_19345, C2U31_21730, C2U31_22355, C2U31_23260, C2U31_24590, C2U31_27395, C2U31_29305.
15. (3R)-3-Hydroxydecanoyl-[acyl-carrier protein] <=> trans-Dec-2-enoyl-[acp]. (3R)-3-Hydroxydecanoyl-[acyl-carrier protein] <=> trans-Dec-2-enoyl-[acp] + H2O (R04535, EC 4.2.1.59). Catalysed by 3-hydroxyacyl-[acyl-carrier-protein] dehydratase: fabZ.
16. trans-Dec-2-enoyl-[acp] <=> Decanoyl-[acp]. Decanoyl-[acp] + NAD+ <=> trans-Dec-2-enoyl-[acp] + NADH + H+ (R04961, EC 1.3.1.9). Catalysed by enoyl-[acyl-carrier protein] reductase I: C2U31_08300, C2U31_11095, C2U31_28380; enoyl-[acyl-carrier protein] reductase / trans-2-enoyl-CoA reductase (NAD+): C2U31_21120. Alternatively: Decanoyl-[acp] + NADP+ <=> trans-Dec-2-enoyl-[acp] + NADPH + H+ (R04962, EC 1.3.1.10). Catalysed by enoyl-[acyl-carrier protein] reductase I: C2U31_08300, C2U31_11095, C2U31_28380.
17. Decanoyl-[acp] + Malonyl-[acyl-carrier protein] <=> 3-Oxododecanoyl-[acp]. Decanoyl-[acp] + Malonyl-[acyl-carrier protein] <=> 3-Oxododecanoyl-[acp] + CO2 + Acyl-carrier protein (R04963, EC 2.3.1.179). Catalysed by 3-oxoacyl-[acyl-carrier-protein] synthase II: fabF.
18. 3-Oxododecanoyl-[acp] <=> (3R)-3-Hydroxydodecanoyl-[acyl-carrier protein]. (3R)-3-Hydroxydodecanoyl-[acyl-carrier protein] + NADP+ <=> 3-Oxododecanoyl-[acp] + NADPH + H+ (R04964, EC 1.1.1.100). Catalysed by 3-oxoacyl-[acyl-carrier protein] reductase: C2U31_01885, C2U31_02115, C2U31_02245, C2U31_08840, C2U31_08985, fabG, C2U31_19345, C2U31_21730, C2U31_22355, C2U31_23260, C2U31_24590, C2U31_27395, C2U31_29305.
19. (3R)-3-Hydroxydodecanoyl-[acyl-carrier protein] <=> trans-Dodec-2-enoyl-[acp]. (3R)-3-Hydroxydodecanoyl-[acyl-carrier protein] <=> trans-Dodec-2-enoyl-[acp] + H2O (R04965, EC 4.2.1.59). Catalysed by 3-hydroxyacyl-[acyl-carrier-protein] dehydratase: fabZ.
20. trans-Dodec-2-enoyl-[acp] <=> Dodecanoyl-[acyl-carrier protein]. Dodecanoyl-[acyl-carrier protein] + NAD+ <=> trans-Dodec-2-enoyl-[acp] + NADH + H+ (R04724, EC 1.3.1.9). Catalysed by enoyl-[acyl-carrier protein] reductase I: C2U31_08300, C2U31_11095, C2U31_28380; enoyl-[acyl-carrier protein] reductase / trans-2-enoyl-CoA reductase (NAD+): C2U31_21120. Alternatively: Dodecanoyl-[acyl-carrier protein] + NADP+ <=> trans-Dodec-2-enoyl-[acp] + NADPH + H+ (R04725, EC 1.3.1.10). Catalysed by enoyl-[acyl-carrier protein] reductase I: C2U31_08300, C2U31_11095, C2U31_28380.
21. Dodecanoyl-[acyl-carrier protein] + Malonyl-[acyl-carrier protein] <=> 3-Oxotetradecanoyl-[acp]. Dodecanoyl-[acyl-carrier protein] + Malonyl-[acyl-carrier protein] <=> 3-Oxotetradecanoyl-[acp] + CO2 + Acyl-carrier protein (R04726, EC 2.3.1.179). Catalysed by 3-oxoacyl-[acyl-carrier-protein] synthase II: fabF.
22. 3-Oxotetradecanoyl-[acp] <=> (3R)-3-Hydroxytetradecanoyl-[acyl-carrier protein]. (3R)-3-Hydroxytetradecanoyl-[acyl-carrier protein] + NADP+ <=> 3-Oxotetradecanoyl-[acp] + NADPH + H+ (R04566, EC 1.1.1.100). Catalysed by 3-oxoacyl-[acyl-carrier protein] reductase: C2U31_01885, C2U31_02115, C2U31_02245, C2U31_08840, C2U31_08985, fabG, C2U31_19345, C2U31_21730, C2U31_22355, C2U31_23260, C2U31_24590, C2U31_27395, C2U31_29305.
23. (3R)-3-Hydroxytetradecanoyl-[acyl-carrier protein] <=> trans-Tetradec-2-enoyl-[acp]. (3R)-3-Hydroxytetradecanoyl-[acyl-carrier protein] <=> trans-Tetradec-2-enoyl-[acp] + H2O (R04568, EC 4.2.1.59). Catalysed by 3-hydroxyacyl-[acyl-carrier-protein] dehydratase: fabZ.
24. trans-Tetradec-2-enoyl-[acp] <=> Tetradecanoyl-[acp]. Tetradecanoyl-[acp] + NAD+ <=> trans-Tetradec-2-enoyl-[acp] + NADH + H+ (R04966, EC 1.3.1.9). Catalysed by enoyl-[acyl-carrier protein] reductase I: C2U31_08300, C2U31_11095, C2U31_28380; enoyl-[acyl-carrier protein] reductase / trans-2-enoyl-CoA reductase (NAD+): C2U31_21120. Alternatively: Tetradecanoyl-[acp] + NADP+ <=> trans-Tetradec-2-enoyl-[acp] + NADPH + H+ (R04967, EC 1.3.1.10). Catalysed by enoyl-[acyl-carrier protein] reductase I: C2U31_08300, C2U31_11095, C2U31_28380.
25. Tetradecanoyl-[acp] + Malonyl-[acyl-carrier protein] <=> 3-Oxohexadecanoyl-[acp]. Tetradecanoyl-[acp] + Malonyl-[acyl-carrier protein] <=> 3-Oxohexadecanoyl-[acp] + CO2 + Acyl-carrier protein (R04968, EC 2.3.1.179). Catalysed by 3-oxoacyl-[acyl-carrier-protein] synthase II: fabF.
26. 3-Oxohexadecanoyl-[acp] <=> (3R)-3-Hydroxypalmitoyl-[acyl-carrier protein]. (3R)-3-Hydroxypalmitoyl-[acyl-carrier protein] + NADP+ <=> 3-Oxohexadecanoyl-[acp] + NADPH + H+ (R04543, EC 1.1.1.100). Catalysed by 3-oxoacyl-[acyl-carrier protein] reductase: C2U31_01885, C2U31_02115, C2U31_02245, C2U31_08840, C2U31_08985, fabG, C2U31_19345, C2U31_21730, C2U31_22355, C2U31_23260, C2U31_24590, C2U31_27395, C2U31_29305.
27. (3R)-3-Hydroxypalmitoyl-[acyl-carrier protein] <=> trans-Hexadec-2-enoyl-[acp]. (3R)-3-Hydroxypalmitoyl-[acyl-carrier protein] <=> trans-Hexadec-2-enoyl-[acp] + H2O (R04544, EC 4.2.1.59). Catalysed by 3-hydroxyacyl-[acyl-carrier-protein] dehydratase: fabZ.
28. trans-Hexadec-2-enoyl-[acp] <=> Hexadecanoyl-[acp]. Hexadecanoyl-[acp] + NAD+ <=> trans-Hexadec-2-enoyl-[acp] + NADH + H+ (R04969, EC 1.3.1.9). Catalysed by enoyl-[acyl-carrier protein] reductase I: C2U31_08300, C2U31_11095, C2U31_28380; enoyl-[acyl-carrier protein] reductase / trans-2-enoyl-CoA reductase (NAD+): C2U31_21120. Alternatively: Hexadecanoyl-[acp] + NADP+ <=> trans-Hexadec-2-enoyl-[acp] + NADPH + H+ (R04970, EC 1.3.1.10). Catalysed by enoyl-[acyl-carrier protein] reductase I: C2U31_08300, C2U31_11095, C2U31_28380.

Reaction sequence 2:
1. Palmitoyl-CoA <=> trans-Hexadec-2-enoyl-CoA. Palmitoyl-CoA + FAD <=> trans-Hexadec-2-enoyl-CoA + FADH2 (R01279, EC 1.3.8.7, 1.3.8.8, 1.3.99.-). Catalysed by acyl-CoA dehydrogenase: C2U31_07680, C2U31_18220, C2U31_20850, C2U31_22330; long-chain-acyl-CoA dehydrogenase: C2U31_13730; acyl-CoA dehydrogenase: fadE (C2U31_09070), C2U31_26150.
2. trans-Hexadec-2-enoyl-CoA <=> (S)-3-Hydroxyhexadecanoyl-CoA. (S)-3-Hydroxyhexadecanoyl-CoA <=> trans-Hexadec-2-enoyl-CoA + H2O (R04738, EC 4.2.1.17). Catalysed by enoyl-CoA hydratase: C2U31_06815; 3-hydroxyacyl-CoA dehydrogenase / enoyl-CoA hydratase / 3-hydroxybutyryl-CoA epimerase: C2U31_26160.
3. (S)-3-Hydroxyhexadecanoyl-CoA <=> 3-Oxopalmitoyl-CoA. (S)-3-Hydroxyhexadecanoyl-CoA + NAD+ <=> 3-Oxopalmitoyl-CoA + NADH + H+ (R04737, EC 1.1.1.35). Catalysed by 3-hydroxyacyl-CoA dehydrogenase / enoyl-CoA hydratase / 3-hydroxybutyryl-CoA epimerase: C2U31_26160; 3-hydroxyacyl-CoA dehydrogenase: C2U31_26170.
4. 3-Oxopalmitoyl-CoA <=> Tetradecanoyl-CoA + Acetyl-CoA. Tetradecanoyl-CoA + Acetyl-CoA <=> CoA + 3-Oxopalmitoyl-CoA (R03991, EC 2.3.1.16). Catalysed by acetyl-CoA acyltransferase: C2U31_22420, C2U31_23740, C2U31_26175.
5. Tetradecanoyl-CoA <=> trans-Tetradec-2-enoyl-CoA. Tetradecanoyl-CoA + FAD <=> trans-Tetradec-2-enoyl-CoA + FADH2 (R03990, EC 1.3.8.7, 1.3.8.8, 1.3.99.-). Catalysed by acyl-CoA dehydrogenase: C2U31_07680, C2U31_18220, C2U31_20850, C2U31_22330; long-chain-acyl-CoA dehydrogenase: C2U31_13730; acyl-CoA dehydrogenase: fadE, C2U31_26150.
6. trans-Tetradec-2-enoyl-CoA <=> (S)-3-Hydroxytetradecanoyl-CoA. (S)-3-Hydroxytetradecanoyl-CoA <=> trans-Tetradec-2-enoyl-CoA + H2O (R04740, EC 4.2.1.17). Catalysed by enoyl-CoA hydratase: C2U31_06815; 3-hydroxyacyl-CoA dehydrogenase / enoyl-CoA hydratase / 3-hydroxybutyryl-CoA epimerase: C2U31_26160.
7. (S)-3-Hydroxytetradecanoyl-CoA <=> 3-Oxotetradecanoyl-CoA. (S)-3-Hydroxytetradecanoyl-CoA + NAD+ <=> 3-Oxotetradecanoyl-CoA + NADH (R04739, EC 1.1.1.35). Catalysed by 3-hydroxyacyl-CoA dehydrogenase / enoyl-CoA hydratase / 3-hydroxybutyryl-CoA epimerase: C2U31_26160; 3-hydroxyacyl-CoA dehydrogenase: C2U31_26170.
8. 3-Oxotetradecanoyl-CoA <=> Lauroyl-CoA + Acetyl-CoA. Lauroyl-CoA + Acetyl-CoA <=> CoA + 3-Oxotetradecanoyl-CoA (R03858, EC 2.3.1.16). Catalysed by acetyl-CoA acyltransferase: C2U31_22420, C2U31_23740, C2U31_26175.
9. Lauroyl-CoA <=> 2-trans-Dodecenoyl-CoA. Lauroyl-CoA + FAD <=> 2-trans-Dodecenoyl-CoA + FADH2 (R03857, EC 1.3.8.7, 1.3.8.8, 1.3.99.-). Catalysed by acyl-CoA dehydrogenase: C2U31_07680, C2U31_18220, C2U31_20850, C2U31_22330; long-chain-acyl-CoA dehydrogenase: C2U31_13730; acyl-CoA dehydrogenase: fadE, C2U31_26150.
10. 2-trans-Dodecenoyl-CoA <=> (S)-3-Hydroxydodecanoyl-CoA. (S)-3-Hydroxydodecanoyl-CoA <=> 2-trans-Dodecenoyl-CoA + H2O (R04170, EC 4.2.1.17). Catalysed by enoyl-CoA hydratase: C2U31_06815; 3-hydroxyacyl-CoA dehydrogenase / enoyl-CoA hydratase / 3-hydroxybutyryl-CoA epimerase: C2U31_26160.
11. (S)-3-Hydroxydodecanoyl-CoA <=> 3-Oxododecanoyl-CoA. (S)-3-Hydroxydodecanoyl-CoA + NAD+ <=> 3-Oxododecanoyl-CoA + NADH + H+ (R04741, EC 1.1.1.35). Catalysed by 3-hydroxyacyl-CoA dehydrogenase / enoyl-CoA hydratase / 3-hydroxybutyryl-CoA epimerase: C2U31_26160; 3-hydroxyacyl-CoA dehydrogenase: C2U31_26170.
12. 3-Oxododecanoyl-CoA <=> Decanoyl-CoA + Acetyl-CoA. Decanoyl-CoA + Acetyl-CoA <=> CoA + 3-Oxododecanoyl-CoA (R04742, EC 2.3.1.16). Catalysed by acetyl-CoA acyltransferase: C2U31_22420, C2U31_23740, C2U31_26175.
13. Decanoyl-CoA <=> trans-Dec-2-enoyl-CoA. Decanoyl-CoA + FAD <=> trans-Dec-2-enoyl-CoA + FADH2 (R04754, EC 1.3.8.7, 1.3.8.8, 1.3.99.-). Catalysed by acyl-CoA dehydrogenase: C2U31_07680, C2U31_18220, C2U31_20850, C2U31_22330; long-chain-acyl-CoA dehydrogenase: C2U31_13730; acyl-CoA dehydrogenase: fadE, C2U31_26150.
14. trans-Dec-2-enoyl-CoA <=> (S)-Hydroxydecanoyl-CoA. (S)-Hydroxydecanoyl-CoA <=> trans-Dec-2-enoyl-CoA + H2O (R04744, EC 4.2.1.17). Catalysed by enoyl-CoA hydratase: C2U31_06815; 3-hydroxyacyl-CoA dehydrogenase / enoyl-CoA hydratase / 3-hydroxybutyryl-CoA epimerase: C2U31_26160.
15. (S)-Hydroxydecanoyl-CoA <=> 3-Oxodecanoyl-CoA. (S)-Hydroxydecanoyl-CoA + NAD+ <=> 3-Oxodecanoyl-CoA + NADH + H+ (R04743, EC 1.1.1.35). Catalysed by 3-hydroxyacyl-CoA dehydrogenase: C2U31_26170.
16. 3-Oxodecanoyl-CoA <=> Octanoyl-CoA + Acetyl-CoA. Octanoyl-CoA + Acetyl-CoA <=> CoA + 3-Oxodecanoyl-CoA (R03778, EC 2.3.1.16). Catalysed by acetyl-CoA acyltransferase: C2U31_22420, C2U31_23740, C2U31_26175.
17. Octanoyl-CoA <=> trans-Oct-2-enoyl-CoA. Octanoyl-CoA + FAD <=> trans-Oct-2-enoyl-CoA + FADH2 (R03777, EC 1.3.8.7, 1.3.8.8, 1.3.99.-). Catalysed by acyl-CoA dehydrogenase: C2U31_07680, C2U31_18220, C2U31_20850, C2U31_22330; long-chain-acyl-CoA dehydrogenase: C2U31_13730; acyl-CoA dehydrogenase: fadE, C2U31_26150.
18. trans-Oct-2-enoyl-CoA <=> (S)-3-Hydroxyoctanoyl-CoA. (S)-3-Hydroxyoctanoyl-CoA <=> trans-Oct-2-enoyl-CoA + H2O (R04746, EC 4.2.1.17). Catalysed by enoyl-CoA hydratase: C2U31_06815; 3-hydroxyacyl-CoA dehydrogenase / enoyl-CoA hydratase / 3-hydroxybutyryl-CoA epimerase: C2U31_26160.
19. (S)-3-Hydroxyoctanoyl-CoA <=> 3-Oxooctanoyl-CoA. (S)-3-Hydroxyoctanoyl-CoA + NAD+ <=> 3-Oxooctanoyl-CoA + NADH + H+ (R04745, EC 1.1.1.35). Catalysed by 3-hydroxyacyl-CoA dehydrogenase / enoyl-CoA hydratase / 3-hydroxybutyryl-CoA epimerase: C2U31_26160; 3-hydroxyacyl-CoA dehydrogenase: C2U31_26170.
20. 3-Oxooctanoyl-CoA <=> Hexanoyl-CoA + Acetyl-CoA. Hexanoyl-CoA + Acetyl-CoA <=> CoA + 3-Oxooctanoyl-CoA (R04747, EC 2.3.1.16). Catalysed by acetyl-CoA acyltransferase: C2U31_22420, C2U31_23740, C2U31_26175.
21. Hexanoyl-CoA <=> trans-Hex-2-enoyl-CoA. Hexanoyl-CoA + FAD <=> trans-Hex-2-enoyl-CoA + FADH2 (R04751, EC 1.3.8.1, 1.3.8.7, 1.3.8.8, 1.3.99.-). Catalysed by butyryl-CoA dehydrogenase: C2U31_21425; acyl-CoA dehydrogenase: C2U31_07680, C2U31_18220, C2U31_20850, C2U31_22330; long-chain-acyl-CoA dehydrogenase: C2U31_13730; acyl-CoA dehydrogenase: fadE, C2U31_26150.
22. trans-Hex-2-enoyl-CoA <=> (S)-Hydroxyhexanoyl-CoA. (S)-Hydroxyhexanoyl-CoA <=> trans-Hex-2-enoyl-CoA + H2O (R04749, EC 4.2.1.17). Catalysed by enoyl-CoA hydratase: C2U31_06815; 3-hydroxyacyl-CoA dehydrogenase / enoyl-CoA hydratase / 3-hydroxybutyryl-CoA epimerase: C2U31_26160.
23. (S)-Hydroxyhexanoyl-CoA <=> 3-Oxohexanoyl-CoA. (S)-Hydroxyhexanoyl-CoA + NAD+ <=> 3-Oxohexanoyl-CoA + NADH + H+ (R04748, EC 1.1.1.35). Catalysed by 3-hydroxyacyl-CoA dehydrogenase / enoyl-CoA hydratase / 3-hydroxybutyryl-CoA epimerase: C2U31_26160; 3-hydroxyacyl-CoA dehydrogenase: C2U31_26170.
24. 3-Oxohexanoyl-CoA <=> Butanoyl-CoA + Acetyl-CoA. Acetyl-CoA + Butanoyl-CoA <=> CoA + 3-Oxohexanoyl-CoA (R01177, EC 2.3.1.16, 2.3.1.9). Catalysed by acetyl-CoA C-acetyltransferase: C2U31_05515, C2U31_08215, C2U31_11120, C2U31_16060, C2U31_22140, C2U31_26155; acetyl-CoA acyltransferase: C2U31_22420, C2U31_23740, C2U31_26175.
25. Butanoyl-CoA <=> Crotonoyl-CoA. Butanoyl-CoA + FAD <=> FADH2 + Crotonoyl-CoA (R01175, EC 1.3.8.1, 1.3.8.7, 1.3.99.-). Catalysed by butyryl-CoA dehydrogenase: C2U31_21425; acyl-CoA dehydrogenase: C2U31_07680, C2U31_18220, C2U31_20850, C2U31_22330; acyl-CoA dehydrogenase: fadE, C2U31_26150.
26. Crotonoyl-CoA <=> (S)-3-Hydroxybutanoyl-CoA. (S)-3-Hydroxybutanoyl-CoA <=> Crotonoyl-CoA + H2O (R03026, EC 4.2.1.17). Catalysed by enoyl-CoA hydratase: C2U31_06815; 3-hydroxyacyl-CoA dehydrogenase / enoyl-CoA hydratase / 3-hydroxybutyryl-CoA epimerase: C2U31_26160.
27. (S)-3-Hydroxybutanoyl-CoA <=> Acetoacetyl-CoA. (S)-3-Hydroxybutanoyl-CoA + NAD+ <=> Acetoacetyl-CoA + NADH + H+ (R01975, EC 1.1.1.35). Catalysed by 3-hydroxyacyl-CoA dehydrogenase / enoyl-CoA hydratase / 3-hydroxybutyryl-CoA epimerase: C2U31_26160; 3-hydroxyacyl-CoA dehydrogenase: C2U31_26170.
28. Acetoacetyl-CoA <=> Acetyl-CoA. 2 Acetyl-CoA <=> CoA + Acetoacetyl-CoA (R00238, EC 2.3.1.16, 2.3.1.9). Catalysed by acetyl-CoA C-acetyltransferase: C2U31_05515, C2U31_08215, C2U31_11120, C2U31_16060, C2U31_22140, C2U31_26155; acetyl-CoA acyltransferase: C2U31_22420, C2U31_23740, C2U31_26175.

Reaction sequence 3:
1. Acetyl-CoA + Oxaloacetate <=> Citrate. Citrate + CoA <=> Acetyl-CoA + H2O + Oxaloacetate (R00351, EC 2.3.3.1, 2.3.3.5). Catalysed by citrate synthase: gltA (C2U31_13440), C2U31_13580, C2U31_13585; 2-methylcitrate synthase: C2U31_13395.
2. Citrate <=> Isocitrate. Citrate <=> cis-Aconitate + H2O (R01325, EC 4.2.1.3). Catalysed by aconitate hydratase: acnA (C2U31_25815), C2U31_29665; aconitate hydratase 2 / 2-methylisocitrate dehydratase: acnB (C2U31_28075). Then: Isocitrate <=> cis-Aconitate + H2O (R01900, EC 4.2.1.3). Catalysed by aconitate hydratase: acnA, C2U31_29665; aconitate hydratase 2 / 2-methylisocitrate dehydratase: acnB. Alternatively: Citrate <=> Isocitrate (R01324, EC 4.2.1.3). Catalysed by aconitate hydratase: acnA, C2U31_29665; aconitate hydratase 2 / 2-methylisocitrate dehydratase: acnB.
3. Isocitrate <=> 2-Oxoglutarate. Isocitrate + NADP+ <=> Oxalosuccinate + NADPH + H+ (R01899, EC 1.1.1.42). Catalysed by isocitrate dehydrogenase: C2U31_11305, C2U31_19965. Then: Oxalosuccinate <=> 2-Oxoglutarate + CO2 (R00268, EC 1.1.1.42). Catalysed by isocitrate dehydrogenase: C2U31_11305, C2U31_19965. Alternatively: Isocitrate + NADP+ <=> 2-Oxoglutarate + CO2 + NADPH + H+ (R00267, EC 1.1.1.42). Catalysed by isocitrate dehydrogenase: C2U31_11305, C2U31_19965. Alternatively: Isocitrate + NAD+ <=> 2-Oxoglutarate + CO2 + NADH + H+ (R00709, EC 1.1.1.41). Catalysed by isocitrate dehydrogenase (NAD+): C2U31_09005.
4. 2-Oxoglutarate + Enzyme N6-(lipoyl)lysine => [Dihydrolipoyllysine-residue succinyltransferase] S-succinyldihydrolipoyllysine. 2-Oxoglutarate + Thiamin diphosphate <=> 3-Carboxy-1-hydroxypropyl-ThPP + CO2 (R00621, EC 1.2.4.2). Catalysed by 2-oxoglutarate dehydrogenase E1 component: sucA (C2U31_13540). Then: 3-Carboxy-1-hydroxypropyl-ThPP + Enzyme N6-(lipoyl)lysine <=> [Dihydrolipoyllysine-residue succinyltransferase] S-succinyldihydrolipoyllysine + Thiamin diphosphate (R03316, EC 1.2.4.2). Catalysed by 2-oxoglutarate dehydrogenase E1 component: sucA. Alternatively: 2-Oxoglutarate + Enzyme N6-(lipoyl)lysine <=> [Dihydrolipoyllysine-residue succinyltransferase] S-succinyldihydrolipoyllysine + CO2 (R01700, EC 1.2.4.2). Catalysed by 2-oxoglutarate dehydrogenase E1 component: sucA.
5. [Dihydrolipoyllysine-residue succinyltransferase] S-succinyldihydrolipoyllysine => Succinyl-CoA + Enzyme N6-(dihydrolipoyl)lysine. Succinyl-CoA + Enzyme N6-(dihydrolipoyl)lysine <=> CoA + [Dihydrolipoyllysine-residue succinyltransferase] S-succinyldihydrolipoyllysine (R02570, EC 2.3.1.61). Catalysed by 2-oxoglutarate dehydrogenase E2 component (dihydrolipoamide succinyltransferase): C2U31_13545.
6. Enzyme N6-(dihydrolipoyl)lysine <=> Enzyme N6-(lipoyl)lysine. Enzyme N6-(dihydrolipoyl)lysine + NAD+ <=> Enzyme N6-(lipoyl)lysine + NADH + H+ (R07618, EC 1.8.1.4). Catalysed by dihydrolipoyl dehydrogenase: lpdA (C2U31_01940), lpdA (C2U31_13550), lpdA (C2U31_17550), lpdA (C2U31_17895), C2U31_21195.
7. Succinyl-CoA <=> Succinate. ATP + Succinate + CoA <=> ADP + Orthophosphate + Succinyl-CoA (R00405, EC 6.2.1.5). Catalysed by succinyl-CoA synthetase alpha subunit: C2U31_14880; succinyl-CoA synthetase beta subunit: C2U31_14875. Alternatively: Succinyl-CoA + Acetate <=> Acetyl-CoA + Succinate (R10343, EC 2.8.3.18). Catalysed by succinyl-CoA:acetate CoA-transferase: C2U31_27970.
8. Succinate <=> Fumarate. Quinone + Succinate <=> Hydroquinone + Fumarate (R02164, EC 1.3.5.1). Catalysed by succinate dehydrogenase flavoprotein subunit: C2U31_13425; succinate dehydrogenase iron-sulfur subunit: sdhB (C2U31_13430); succinate dehydrogenase cytochrome b subunit: sdhC (C2U31_13415); succinate dehydrogenase membrane anchor subunit: sdhD (C2U31_13420); succinate dehydrogenase flavoprotein subunit: C2U31_02415; succinate dehydrogenase iron-sulfur subunit: C2U31_02430; succinate dehydrogenase subunit C: C2U31_02425; succinate dehydrogenase subunit D: C2U31_02420.
9. Fumarate <=> (S)-Malate. (S)-Malate <=> Fumarate + H2O (R01082, EC 4.2.1.2). Catalysed by fumarate hydratase, class I: C2U31_09120, C2U31_25645; fumarate hydratase, class II: fumC (C2U31_09270).
10. (S)-Malate <=> Oxaloacetate. (S)-Malate + NAD+ <=> Oxaloacetate + NADH + H+ (R00342, EC 1.1.1.37). Catalysed by malate dehydrogenase: C2U31_13405.

Reaction sequence 4 (genes listed for only part of it):
1. GTP <=> Formamidopyrimidine nucleoside triphosphate. GTP + H2O <=> Formamidopyrimidine nucleoside triphosphate (R00428, EC 3.5.4.16). Catalysed by GTP cyclohydrolase IA: folE (C2U31_18980); GTP cyclohydrolase IB: C2U31_14675.
2. Formamidopyrimidine nucleoside triphosphate <=> 2,5-Diaminopyrimidine nucleoside triphosphate. Formamidopyrimidine nucleoside triphosphate + H2O <=> 2,5-Diaminopyrimidine nucleoside triphosphate + Formate (R05046, EC 3.5.4.16). Catalysed by GTP cyclohydrolase IA: folE; GTP cyclohydrolase IB: C2U31_14675.
3. 2,5-Diaminopyrimidine nucleoside triphosphate <=> 2,5-Diamino-6-(5'-triphosphoryl-3',4'-trihydroxy-2'-oxopentyl)-amino-4-oxopyrimidine (R05048, EC 3.5.4.16). Catalysed by GTP cyclohydrolase IA: folE; GTP cyclohydrolase IB: C2U31_14675.
4. 2,5-Diamino-6-(5'-triphosphoryl-3',4'-trihydroxy-2'-oxopentyl)-amino-4-oxopyrimidine <=> 7,8-Dihydroneopterin 3'-triphosphate. 7,8-Dihydroneopterin 3'-triphosphate + H2O <=> 2,5-Diamino-6-(5'-triphosphoryl-3',4'-trihydroxy-2'-oxopentyl)-amino-4-oxopyrimidine (R04639, EC 3.5.4.16). Catalysed by GTP cyclohydrolase IA: folE; GTP cyclohydrolase IB: C2U31_14675.
5. 7,8-Dihydroneopterin 3'-triphosphate <=> Dihydroneopterin phosphate. Reaction R04638. No gene is listed for this step.
6. Dihydroneopterin phosphate <=> 7,8-Dihydroneopterin. Reaction R04621. No gene is listed for this step.
Alternative to steps 5-6: 7,8-Dihydroneopterin 3'-triphosphate <=> 7,8-Dihydroneopterin. 7,8-Dihydroneopterin 3'-triphosphate + 3 H2O <=> 7,8-Dihydroneopterin + 3 Orthophosphate (R04620, EC 3.1.3.1). Catalysed by alkaline phosphatase: C2U31_26995, C2U31_27000.
7. 7,8-Dihydroneopterin <=> 6-(Hydroxymethyl)-7,8-dihydropterin. 7,8-Dihydroneopterin <=> Glycolaldehyde + 6-(Hydroxymethyl)-7,8-dihydropterin (R03504, EC 4.1.2.25). Catalysed by 7,8-dihydroneopterin aldolase/epimerase/oxygenase: folB (C2U31_06790), C2U31_15420.
8. 6-(Hydroxymethyl)-7,8-dihydropterin <=> 6-Hydroxymethyl-7,8-dihydropterin diphosphate. ATP + 6-(Hydroxymethyl)-7,8-dihydropterin <=> AMP + 6-Hydroxymethyl-7,8-dihydropterin diphosphate (R03503, EC 2.7.6.3). Catalysed by 2-amino-4-hydroxy-6-hydroxymethyldihydropteridine diphosphokinase: C2U31_09220.
9. From the product of step 7: 6-(Hydroxymethyl)-7,8-dihydropterin <=> Dihydropteroate. 6-(Hydroxymethyl)-7,8-dihydropterin + 4-Aminobenzoate <=> Dihydropteroate + H2O (R03066, EC 2.5.1.15). Catalysed by dihydropteroate synthase: folP (C2U31_27690).
10. From the product of step 8: 6-Hydroxymethyl-7,8-dihydropterin diphosphate <=> Dihydropteroate. 6-Hydroxymethyl-7,8-dihydropterin diphosphate + 4-Aminobenzoate <=> Diphosphate + Dihydropteroate (R03067, EC 2.5.1.15). Catalysed by dihydropteroate synthase: folP.
11. Dihydropteroate <=> Dihydrofolate. ATP + Dihydropteroate + L-Glutamate <=> ADP + Orthophosphate + Dihydrofolate (R02237, EC 6.3.2.12, 6.3.2.17). Catalysed by dihydrofolate synthase / folylpolyglutamate synthase: C2U31_18240.
12. Dihydrofolate <=> Tetrahydrofolate. Tetrahydrofolate + NAD+ <=> Dihydrofolate + NADH + H+ (R00936, EC 1.5.1.3). Catalysed by dihydrofolate reductase: C2U31_00310. Alternatively: Tetrahydrofolate + NADP+ <=> Dihydrofolate + NADPH + H+ (R00939, EC 1.5.1.3). Catalysed by dihydrofolate reductase: C2U31_00310.

Reaction sequence 5:
1. 5-Phospho-alpha-D-ribose 1-diphosphate + L-Glutamine <=> 5-Phosphoribosylamine. 5-Phosphoribosylamine + Diphosphate + L-Glutamate <=> L-Glutamine + 5-Phospho-alpha-D-ribose 1-diphosphate + H2O (R01072, EC 2.4.2.14). Catalysed by amidophosphoribosyltransferase: C2U31_18255.
2. 5-Phosphoribosylamine <=> 5'-Phosphoribosylglycinamide. ATP + 5-Phosphoribosylamine + Glycine <=> ADP + Orthophosphate + 5'-Phosphoribosylglycinamide (R04144, EC 6.3.4.13). Catalysed by phosphoribosylamine---glycine ligase: C2U31_25760.
3. 5'-Phosphoribosylglycinamide <=> 5'-Phosphoribosyl-N-formylglycinamide. 10-Formyltetrahydrofolate + 5'-Phosphoribosylglycinamide <=> Tetrahydrofolate + 5'-Phosphoribosyl-N-formylglycinamide (R04325, EC 2.1.2.2). Catalysed by phosphoribosylglycinamide formyltransferase 1: C2U31_24125. Alternatively: Formate + ATP + 5'-Phosphoribosylglycinamide <=> ADP + Orthophosphate + 5'-Phosphoribosyl-N-formylglycinamide (R06974, EC 6.3.1.21). Catalysed by phosphoribosylglycinamide formyltransferase 2: C2U31_02995.
4. 5'-Phosphoribosyl-N-formylglycinamide <=> 2-(Formamido)-N1-(5'-phosphoribosyl)acetamidine. ATP + 5'-Phosphoribosyl-N-formylglycinamide + L-Glutamine + H2O <=> ADP + Orthophosphate + 2-(Formamido)-N1-(5'-phosphoribosyl)acetamidine + L-Glutamate (R04463, EC 6.3.5.3). Catalysed by phosphoribosylformylglycinamidine synthase: C2U31_23135.
5. 2-(Formamido)-N1-(5'-phosphoribosyl)acetamidine <=> Aminoimidazole ribotide. ATP + 2-(Formamido)-N1-(5'-phosphoribosyl)acetamidine <=> ADP + Orthophosphate + Aminoimidazole ribotide (R04208, EC 6.3.3.1). Catalysed by phosphoribosylformylglycinamidine cyclo-ligase: C2U31_09240.

The pathway described above: Metabolic pathways - Achromobacter sp. AONIH1
KEGG pathway achr01100
Class: Pathway map
